One subsystem of Generated by homology with MetaCyc database (JunGeng/Microbiota-D3), a genome-scale metabolic model of Bifidobacterium longum NCC2705: 3 reactions and 3 genes.

1. [LysW]-L-L-2-aminoadipate 6-kinase;[LysW]-L-2aminoadipate 6-kinase;[LysW]-L-2-aminoadipate 6-kinase
   ATP + C-terminal-L-glutamyl-gamma-L-alpha-aminoadipate(3-) -> ADP + C-terminal-L-glutamyl-gamma-L-alpha-aminoadipate 6-phosphate(4-)  (system)
   Genes: NP_696234.1

2. [LysW]-L-2-aminoadipate 6-phosphate reductase
   C-terminal-L-glutamyl-gamma-L-alpha-aminoadipate 6-phosphate(4-) + NADPH + H+ -> C-terminal-L-glutamyl-gamma-L-alpha-aminoadipate semialdehyde(2-) + NADP+ + phosphate  (system)
   Genes: NP_696236.1

3. 2-aminoadipatee:2-oxoglutarate aminotransferase;2-aminoadipate-2-oxoglutarate aminotransferase;L-2-aminoadipate aminotransferase;alpha-aminoadipate aminotransferase, EC 2.6.1.39
   2-oxoglutarate + L-2-aminoadipate <-> 2-oxoadipate + L-glutamate  (system)
   Genes: NP_696313.1

Genes: NP_696236.1, NP_696234.1, NP_696313.1

Subsystem: L-lysine biosynthesis V